84521.17 (emmamglass/ProbioticsAndWomensHealth), a genome-scale metabolic model of Dolosicoccus paucivorans: subsystems with one or two reactions
The model file names no subsystems; reactions are grouped by the subsystem or pathway that their identifiers have in BiGG, VMH, KEGG or MetaCyc, so a group may be only a fragment of its pathway.
Gene identifiers with a prefix, such as csb:CLSA_c15550, appear to be sequence matches in KEGG and can belong to other species.

glycerol degradation V
- Phosphoenolpyruvate + Glycerone → Pyruvate + Glycerone-phosphate in the cytosol. Phosphoenolpyruvate:glycerone phosphotransferase (EC 2.7.1.121), encoded by csb:CLSA_c15550 or abae:CL176_01865 or cai:Caci_1098 or abae:CL176_01870 or abae:CL176_01875.

Phenylpropanoid biosynthesis
- 5-Hydroxyferuloyl-CoA + S-Adenosyl-L-methionine ⇌ Sinapoyl-CoA + S-Adenosyl-homocysteine + H+ in the cytosol. S-Adenosyl-L-Methionine:Caffeoyl-Coa 3-O-Methyltransferase (EC 2.1.1.104), encoded by bbd:Belba_1861.
- beta-D-Glucosyl-2-coumarinate + H2O ⇌ 2-Coumarinate + beta-D-Glucose in the cytosol. Beta-D-Glucosyl-2-Coumarinate Glucohydrolase (EC 3.2.1.21), encoded by noa:BKM31_32915.

Aminoacyl-tRNA biosynthesis
- L-Glutamine + Glu-tRNA(Gln) + H2O + ATP ⇌ L-Glutamate + Gln-tRNA(Gln) + ADP + Phosphate + H+ in the cytosol. Glu-Trna(Gln):L-Glutamine Amido-Ligase(Adp-Forming) (EC 6.3.5.7), encoded by adc:FOC79_02155 or adc:FOC79_02150 or abae:CL176_01545.
- Asn-tRNA(Asn) + ADP + Phosphate + L-Glutamate + 2 H+ ⇌ Asp-tRNA(Asn) + H2O + ATP + L-Glutamine in the cytosol. Asp-tRNA(Asn):L-glutamine amido-ligase (ADP-forming) (EC 6.3.5.6), encoded by adc:FOC79_02155 or adc:FOC79_02150 or abae:CL176_01545.

superpathway of seleno-compound metabolism
- O-Acetyl-L-serine + Selenide ⇌ Selenocysteine + Acetate in the cytosol. O3-Acetyl-L-serine acetate-lyase (adding hydrogen sulfide) (EC 2.5.1.47), encoded by piv:NCTC13079_01531.

Biosynthesis of ansamycins
- ribose-5-phosphate + Aminofructose 6-phosphate ⇌ Iminoerythrose 4-phosphate + Sedoheptulose7-phosphate in the cytosol. 1-deoxy-1-imino-D-erythrose 4-phosphate synthase (EC 2.2.1.1), encoded by abae:CL176_01840.

Carbon fixation in photosynthetic organisms
- D-fructose-6-phosphate + Glyceraldehyde3-phosphate ⇌ D-Erythrose4-phosphate + D-Xylulose5-phosphate in the cytosol. Transketolase, Putative (EC 2.2.1.1), encoded by abae:CL176_01840.

Butirosin and neomycin biosynthesis
- FMN + NADPH + H+ ⇌ FMNH2 + NADP in the cytosol. FMN reductase (EC 1.5.1.-, 1.5.1.29, 1.5.1.38), encoded by lru:HMPREF0538_20697.
- NAD + FMNH2 ⇌ NADH + FMN + H+ in the cytosol. FMNH2:NAD+ oxidoreductase (EC 1.5.1.-, 1.5.1.29, 1.5.1.39), encoded by ljf:FI9785_1677 or lje:BUE77_07795.

Histidine metabolism
- Imidazole acetaldehyde + H2O + NAD ⇌ 4-Imidazoleacetate + NADH + 2 H+ in the cytosol. Imidazole acetaldehyde:NAD+ oxidoreductase (EC 1.2.1.3), encoded by phar:NCTC13077_00186 or too:C7K38_09665.
- imidazole acetol-phosphate + L-Glutamate ⇌ L-histidinol-phosphate + 2-Oxoglutarate in the cytosol. 5-Amino-2-oxopentanoate:2-oxoglutarate aminotransferase (EC 2.6.1.9), encoded by lpx:ASU28_10865 or meg:DKB62_07130.

Ascorbate and aldarate metabolism
- Glucurone + 2 H2O + NAD ⇌ D-Glucarate + NADH + 3 H+ in the cytosol. D-Glucuronolactone:NAD+ oxidoreductase (EC 1.2.1.3), encoded by phar:NCTC13077_00186 or too:C7K38_09665.
- L-Ascorbate + Protein N-pros-phosphohistidine ⇌ L-Ascorbate 6-phosphate + Protein histidine in the cytosol. rxn07486 (EC 2.7.1.69), encoded by vpn:A21D_03954.

pyruvate fermentation to acetate and lactate I
- NAD + CoA + Pyruvate ⇌ NADH + CO2 + Acetyl-CoA in the cytosol. Pyruvate Dehydrogenase (EC 1.2.1.-, 1.2.1.M10, 1.2.4.1), encoded by adc:FOC79_09470 or adc:FOC79_09460 or vmo:VMUT_1161 or adc:FOC79_09465 or ooi:A6A10_00450 or ooi:A6A10_00460 or adc:FOC79_09475 or ooi:A6A10_00445 or ooi:A6A10_00455.

Biosynthesis of unsaturated fatty acids
- 3-Oxostearoyl-CoA + NADPH + H+ ⇌ 3-Hydroxystearoyl-CoA + NADP in the cytosol. rxn07573 (EC 1.1.1.-), encoded by acg:AWM71_07055 or dpm:FNV33_01135 or fjo:Fjoh_5037.

superpathway of cytosolic glycolysis (plants), pyruvate dehydrogenase and TCA cycle
- NAD + CoA + 2-Oxoglutarate ⇌ Succinyl-CoA + NADH + CO2 in the cytosol. 2-Oxoglutarate dehydrogenase complex (EC 1.2.1.M9, 1.2.4.2, 1.8.1.4), encoded by adc:FOC79_09460 or ooi:A6A10_00460.

N-Glycan biosynthesis
- GDP-mannose + Dolichyl phosphate + H+ ⇌ Dolichyl phosphate D-mannose + GDP in the cytosol. GDPmannose:dolichyl-phosphate O-beta-D-mannosyltransferase (EC 2.4.1.83), encoded by fnu:FN1094.

Cyanoamino acid metabolism
- H2O + (R)-Prunasin ⇌ Mandelonitrile + ALPHA-D-GLUCOSE in the cytosol. (R)-Prunasin beta-D-glucohydrolase (EC 3.2.1.118), encoded by noa:BKM31_32915.
- (R)-Prunasin + ALPHA-D-GLUCOSE ⇌ (R)-Amygdalin + H2O in the cytosol. amygdalin beta-glucosidase (EC 3.2.1.117), encoded by noa:BKM31_32915.

Polyketide sugar unit biosynthesis
- dTDP-3-amino-3,4,6-trideoxy-alpha-D-glucose + 2 S-Adenosyl-L-methionine → dTDP-alpha-D-desosamine + 2 S-Adenosyl-homocysteine + 2 H+ in the cytosol. S-Adenosyl-L-Methionine:Dtdp-3-Amino-3,4,6-Trideoxy-Alpha-D-Glucopyranose 3-N,N-Dimethyltransferase (EC 2.1.1.234), encoded by sen:SACE_0718.

ribose phosphorylation
- Ribose ⇌ beta-D-Ribofuranose in the cytosol. D-Ribose Pyranase (EC 5.-.-.-, 5.4.99.-, 5.4.99.62), encoded by far:ABE41_019235.

Glutathione metabolism
- Oxidized glutathione + NADPH + H+ ⇌ NADP + 2 GSH in the cytosol. Glutathione Reductase (Nadph) (EC 1.6.4.2, 1.8.1.7), encoded by abae:CL176_01635.
- ATP + L-Glutamate + L-Cysteine → gamma-Glutamylcysteine + ADP + Phosphate + H+ in the cytosol. Gamma-Glutamylcysteine Synthetase (EC 6.3.2.2), encoded by abae:CL176_01115.

Naphthalene degradation
- (2-Naphthyl)methanol + NAD ⇌ 2-Naphthaldehyde + NADH + H+ in the cytosol. Alcohol:Nad+ Oxidoreductase (EC 1.1.1.1), encoded by abae:CL176_05815 or bti:BTG_02115.
- 1-Naphthalenemethanol + NAD ⇌ 1-Naphthaldehyde + NADH + H+ in the cytosol. 1-Hydroxymethylnaphthalene:Nad+ Oxidoreductase (EC 1.1.1.1), encoded by abae:CL176_05815 or bti:BTG_02115.

Synthesis and degradation of ketone bodies
- Acetoacetyl-CoA + H2O + Acetyl-CoA → CoA + H+ + HMG-CoA in the cytosol. Hydroxymethylglutaryl Coa Synthase, Mitochondrial (EC 2.3.3.10, 4.1.3.5), encoded by adc:FOC79_01460.

Styrene degradation
- Acrylamide + H2O → Acrylate + NH3 in the cytosol. Acrylamidase (EC 3.5.1.4), encoded by lagg:B0E33_10030 or jda:BW727_100857 or aui:APT62_01075 or jeh:EJN90_00240 or vei:Veis_0353.

Sphingolipid metabolism
- Sulfatide + H2O ⇌ Cerebroside + Sulfate + H+ in the cytosol. Sulfatide sulfohydrolase (EC 3.1.6.1, 3.1.6.8), encoded by vir:X953_15095.

Steroid hormone biosynthesis
- Estrone 3-sulfate + H2O → Estrone + Sulfate + H+ in the cytosol. Estrone 3-sulfate sulfohydrolase (EC 3.1.6.1, 3.1.6.2), encoded by vir:X953_15095.

Lipoic acid metabolism
- (R)-Lipoic acid + ATP → PPi + Lipoyl-AMP in the cytosol. ATP:lipoate adenylyltransferase (EC 2.7.7.63), encoded by acg:AWM71_06380 or adc:FOC79_04665.
- Lipoyl-AMP + Apoprotein ⇌ Protein N6-(lipoyl)lysine + AMP + 2 H+ in the cytosol. rxn07585 (EC 2.7.7.63), encoded by acg:AWM71_06380 or adc:FOC79_04665.

enterobacterial common antigen biosynthesis
- UDP-N-acetylglucosamine + Undecaprenylphosphate ⇌ Undecaprenyl diphospho N-acetyl-glucosamine + UMP in the cytosol. Udp-N-Acetyl-D-Glucosamine:Undecaprenyl-Phosphate N-Acetyl-D-Glucosamine Phosphotransferase (EC 2.7.8.33), encoded by abae:CL176_11580.

Taurine and hypotaurine metabolism
- Phosphate + Acetyl-CoA ⇌ Acetylphosphate + CoA in the cytosol. Acetyl-Coa:Phosphate Acetyltransferase (EC 2.3.1.8), encoded by abae:CL176_10815.
- ATP + Acetate ⇌ ADP + Acetylphosphate in the cytosol. Acetate Kinase (Ec:2.7.2.1) (EC 2.7.2.15), encoded by abae:CL176_04885.

cyanate degradation
- H+ + H2CO3 ⇌ H2O + CO2 in the cytosol. Carbonic acid hydro-lyase (EC 4.2.1.1), encoded by mrm:A7982_13556.

trehalose degradation I (low osmolarity)
- H2O + Trehalose 6-phosphate ⇌ beta-D-Glucose + beta-D-Glucose 6-phosphate in the cytosol. R06113 (EC 3.2.1.122, 3.2.1.93), encoded by adc:FOC79_04155.

Caprolactam degradation
- 2-Oxepanone + H2O → 6-Hydroxyhexanoate + H+ in the cytosol. epsilon-Caprolactone lactonohydrolase (EC 3.1.1.-, 3.1.1.17), encoded by rcr:NCTC10994_02868 or lmoi:VV02_16325.

molybdenum cofactor biosynthesis
- Molybdate + 5'-O-{[({[(5aR,8R,9aR)-2-amino-4-oxo-6-sulfanyl-7-sulfido-3,5,5a,8,9a,10-hexahydro-4H-pyrano[3,2-g]pteridin-8-yl]methoxy}phosphinato)oxy]phosphinato}adenosine + H+ ⇌ Mo-molybdopterin + H2O + AMP in the cytosol. Adenylyl-Molybdopterin:Molybdate Molybdate Transferase (Amp-Forming) (EC 2.10.1.1), encoded by aai:AARI_04680 or iva:Isova_2221.

C5-Branched dibasic acid metabolism
- Itaconate + ATP + CoA ⇌ Itaconyl-CoA + ADP + Phosphate in the cytosol. Itaconate--CoA ligase (ADP-forming) (EC 6.2.1.5), encoded by dav:DESACE_03685.

Retinol metabolism
- Retinol + NAD ⇌ Retinal + NADH + H+ in the cytosol. Retinol Dehydrogenase (EC 1.1.1.1, 1.1.1.105), encoded by bti:BTG_02115.

unsaturated, even numbered fatty acid beta-oxidation
- 3-Hydroxybutanoyl-CoA ⇌ H2O + Crotonyl-CoA in the cytosol. Atech2 (EC 4.2.1.119, 4.2.1.17, 4.2.1.55), encoded by dex:HWD60_13890.

Biotin metabolism
- BIOT + ATP → Biotinyl-5-AMP + PPi in the cytosol. Biotin:CoA ligase (AMP-forming) (EC 6.2.1.11, 6.3.4.10, 6.3.4.11), encoded by thet:F1847_07660 or auh:AWM75_02620 or wci:WS105_0555.
- Apo-[carboxylase] + Biotinyl-5-AMP ⇌ AMP + 2 H+ + Holo-[carboxylase] in the cytosol. Biotinyl-5'-AMP:apo-[carboxylase] ligase (AMP-forming) (EC 6.3.4.10, 6.3.4.11, 6.3.4.15), encoded by thet:F1847_07660 or auh:AWM75_02620 or wci:WS105_0555.

D-Alanine metabolism
- L-Alanine ⇌ D-Alanine in the cytosol. ALAR (EC 5.1.1.1), encoded by abae:CL176_00650 or ckp:ckrop_1741 or rrs:RoseRS_2559.
- ATP + 2 D-Alanine → ADP + Phosphate + H+ + Ala-Ala in the cytosol. ALAALAr (EC 6.3.2.4), encoded by abas:ACPOL_1957 or adc:FOC79_02675.

pyrimidine deoxyribonucleosides salvage
- TTP + Deoxycytidine ⇌ H+ + dCMP + dTDP in the cytosol. Ara-C Kinase (EC 2.7.1.74), no gene assigned.

pyoverdine I biosynthesis
- 2 N5-formyl-N5-hydroxy-L-ornithine + L-2,4-Diaminobutyrate + L-Glutamate + L-Lysine + L-Arginine + 2 L-Serine + L-Tyrosine + 2 L-Threonine ⇌ ferribactin + 12 H2O in the cytosol. RXN-11126, no gene assigned.
- 11 ATP + L-Glutamate + L-Lysine + L-Arginine + 2 L-Serine + L-Tyrosine + 2 L-Threonine + L-2,4-Diaminobutyrate + 2 N5-formyl-N5-hydroxy-L-ornithine ⇌ H2O + 11 PPi + 11 AMP + 22 H+ + ferribactin in the cytosol. rxn42091_c, no gene assigned.

L-methionine biosynthesis IV (archaea)
- 2 Reduced-ferredoxins + 3 H+ + H2S + L-Aspartate4-semialdehyde ⇌ 2 Oxidized-ferredoxins + H2O + Homocysteine in the cytosol. rxn41427_c (EC 2.8.1.m), no gene assigned.

Bisphenol degradation
- 4-Hydroxyphenylacetate + H2O ⇌ Acetate + Quinol in the cytosol. aryl-ester hydrolase (EC 3.1.1.-, 3.1.1.2), no gene assigned.

4-aminophenol degradation
- H2O + H+ + p-Aminophenol ⇌ NH3 + Quinol in the cytosol. benzene-1,4-diol synthase (EC 3.5.4.-), no gene assigned.

superpathway of phospholipid biosynthesis I (bacteria)
- Glycerol-3-phosphate + strcoa ⇌ CoA + 1-octadecanoyl-sn-glycerol 3-phosphate in the cytosol. Acyl-Coa:Sn-Glycerol-3-Phosphate 1-O-Acyltransferase (EC 2.3.1.15), no gene assigned.

L-lysine biosynthesis I
- Pyruvate + L-Aspartate4-semialdehyde → Dihydrodipicolinate + 2 H2O + H+ in the cytosol. L-Aspartate-4-Semialdehyde Hydro-Lyase (Adding Pyruvate And Cyclizing) (EC 4.2.1.52), no gene assigned.

iron reduction and absorption
- 2 Fe2+ [extracellular] ⇌ 2 Fe2+ [cytosol]. RXN-9458.ce, no gene assigned.

assimilatory sulfate reduction II
- 3 H2O + H2S + 6 Oxidized-ferredoxins ⇌ 6 H+ + Sulfite + 6 Reduced-ferredoxins in the cytosol. SULFITE-REDUCTASE-FERREDOXIN-RXN (EC 1.8.7.1), no gene assigned.

nitrogen fixation II (flavodoxin)
- N2 + 6 Reduced-flavodoxins + H2O + ATP + 7 H+ ⇌ 6 Oxidized-flavodoxins + ADP + Phosphate + 2 NH3 in the cytosol. Reduced Flavodoxin:Dinitrogen Oxidoreductase (Atp-Hydrolysing) (EC 1.19.6.1), no gene assigned.

hydrogen production I
- 2 H2 + NAD + 2 Oxidized-ferredoxins ⇌ NADH + 3 H+ + 2 Reduced-ferredoxins in the cytosol. bifurcating [FeFe] hydrogenase (EC 1.12.1.4), no gene assigned.

nitrite-dependent anaerobic methane oxidation
- 2 NO ⇌ O2 + N2 in the cytosol. R09996, no gene assigned.